Pathway: Lipopolysaccharide biosynthesis - Serratia sp. NGAS9
KEGG pathway sern00540
Organism: Serratia sp. NGAS9 (Prokaryotes > Bacteria > Enterobacteria > Serratia)
Derived from the reference map by orthology, which does not show that the pathway is active here.
Only part of this genome's gene assignments is listed here.
Class: Metabolism > Glycan biosynthesis and metabolism

KDO2-lipid A biosynthesis, Raetz pathway, LpxL-LpxM type (module M00060, complete in this genome)
(1) UDP-N-acetyl-alpha-D-glucosamine => UDP-3-O-(3-hydroxytetradecanoyl)-N-acetylglucosamine. (3R)-3-Hydroxytetradecanoyl-[acyl-carrier protein] + UDP-N-acetyl-alpha-D-glucosamine <=> Acyl-carrier protein + UDP-3-O-(3-hydroxytetradecanoyl)-N-acetylglucosamine (R04567, EC 2.3.1.129). Catalysed by UDP-N-acetylglucosamine acyltransferase: lpxA (GUC32_19385).
(2) UDP-3-O-(3-hydroxytetradecanoyl)-N-acetylglucosamine => UDP-3-O-(3-hydroxytetradecanoyl)-D-glucosamine. UDP-3-O-(3-hydroxytetradecanoyl)-N-acetylglucosamine + H2O <=> UDP-3-O-(3-hydroxytetradecanoyl)-D-glucosamine + Acetate (R04587, EC 3.5.1.108). Catalysed by UDP-3-O-[3-hydroxymyristoyl] N-acetylglucosamine deacetylase: lpxC (GUC32_03495).
(3) UDP-3-O-(3-hydroxytetradecanoyl)-D-glucosamine => UDP-2,3-bis(3-hydroxytetradecanoyl)glucosamine. UDP-3-O-(3-hydroxytetradecanoyl)-D-glucosamine + (3R)-3-Hydroxytetradecanoyl-[acyl-carrier protein] <=> UDP-2,3-bis(3-hydroxytetradecanoyl)glucosamine + Acyl-carrier protein (R04550, EC 2.3.1.191). Catalysed by UDP-3-O-[3-hydroxymyristoyl] glucosamine N-acyltransferase: lpxD (GUC32_19395).
(4) UDP-2,3-bis(3-hydroxytetradecanoyl)glucosamine => Lipid X. UDP-2,3-bis(3-hydroxytetradecanoyl)glucosamine + H2O <=> UMP + Lipid X (R04549, EC 3.6.1.54). Catalysed by UDP-2,3-diacylglucosamine hydrolase: GUC32_05165.
(5) UDP-2,3-bis(3-hydroxytetradecanoyl)glucosamine + Lipid X => Lipid A disaccharide. UDP-2,3-bis(3-hydroxytetradecanoyl)glucosamine + Lipid X <=> UDP + Lipid A disaccharide (R04606, EC 2.4.1.182). Catalysed by lipid-A-disaccharide synthase: lpxB (GUC32_19380).
(6) Lipid A disaccharide => 2,3,2'3'-Tetrakis(3-hydroxytetradecanoyl)-D-glucosaminyl-1,6-beta-D-glucosamine 1,4'-bisphosphate. ATP + Lipid A disaccharide <=> ADP + 2,3,2'3'-Tetrakis(3-hydroxytetradecanoyl)-D-glucosaminyl-1,6-beta-D-glucosamine 1,4'-bisphosphate (R04657, EC 2.7.1.130). Catalysed by tetraacyldisaccharide 4'-kinase: lpxK (GUC32_08430).
(7) 2,3,2'3'-Tetrakis(3-hydroxytetradecanoyl)-D-glucosaminyl-1,6-beta-D-glucosamine 1,4'-bisphosphate => 3-Deoxy-D-manno-octulosonyl-lipid IV(A). Reaction R04658.
(8) 3-Deoxy-D-manno-octulosonyl-lipid IV(A) => KDO2-lipid IVA. Reaction R05074.
(9) KDO2-lipid IVA => Lauroyl-KDO2-lipid IV(A). Dodecanoyl-[acyl-carrier protein] + KDO2-lipid IVA <=> Lauroyl-KDO2-lipid IV(A) + Acyl-carrier protein (R05146, EC 2.3.1.241). Catalysed by Kdo2-lipid IVA lauroyltransferase/acyltransferase: lpxL (GUC32_09165), lpxL (GUC32_15160).
(10) Lauroyl-KDO2-lipid IV(A) => KDO2-lipid A. Tetradecanoyl-[acp] + Lauroyl-KDO2-lipid IV(A) <=> KDO2-lipid A + Acyl-carrier protein (R05075, EC 2.3.1.243). Catalysed by lauroyl-Kdo2-lipid IVA myristoyltransferase: lpxM (GUC32_13690).

Further reactions
* 1-Dephospho-KDO2-lipid A => 1-PEtN-KDO2-lipid A. Phosphatidylethanolamine + 1-Dephospho-KDO2-lipid A <=> Diacylglycerol + 1-PEtN-KDO2-lipid A (R12202, EC 2.7.8.43). Catalysed by lipid A ethanolaminephosphotransferase: eptA (GUC32_10860).
* Undecaprenyl phosphate alpha-L-Ara4N + 2,3,2'3'-Tetrakis(3-hydroxytetradecanoyl)-D-glucosaminyl-1,6-beta-D-glucosamine 1,4'-bisphosphate => Lipid IIA. Undecaprenyl phosphate alpha-L-Ara4N + 2,3,2'3'-Tetrakis(3-hydroxytetradecanoyl)-D-glucosaminyl-1,6-beta-D-glucosamine 1,4'-bisphosphate <=> Lipid IIA + di-trans,poly-cis-Undecaprenyl phosphate (R09773, EC 2.4.2.43). Catalysed by 4-amino-4-deoxy-L-arabinose transferase: arnT (GUC32_10610).
* Lipid IIA => Lipid IIB. Palmitoylphosphatidylcholine + Lipid IIA <=> 2-Acyl-sn-glycero-3-phosphocholine + Lipid IIB (R12206, EC 2.3.1.251). Catalysed by lipid IVA palmitoyltransferase: pagP (GUC32_04375).
* 2,3,2'3'-Tetrakis(3-hydroxytetradecanoyl)-D-glucosaminyl-1,6-beta-D-glucosamine 1,4'-bisphosphate => Lipid IVB. Palmitoylphosphatidylcholine + 2,3,2'3'-Tetrakis(3-hydroxytetradecanoyl)-D-glucosaminyl-1,6-beta-D-glucosamine 1,4'-bisphosphate <=> 2-Acyl-sn-glycero-3-phosphocholine + Lipid IVB (R12187, EC 2.3.1.251). Catalysed by lipid IVA palmitoyltransferase: pagP.
* Undecaprenyl phosphate alpha-L-Ara4N + Lipid IVB => Lipid IIB. Undecaprenyl phosphate alpha-L-Ara4N + Lipid IVB <=> Lipid IIB + di-trans,poly-cis-Undecaprenyl phosphate (R12207, EC 2.4.2.43). Catalysed by 4-amino-4-deoxy-L-arabinose transferase: arnT.
* Deacyl-lipid IVA => Deacyl-lipid IVB. Palmitoylphosphatidylcholine + Deacyl-lipid IVA <=> 2-Acyl-sn-glycero-3-phosphocholine + Deacyl-lipid IVB (R12200, EC 2.3.1.251). Catalysed by lipid IVA palmitoyltransferase: pagP.
* KDO2-lipid IVA => (9Z)-Hexadec-9-enoyl-KDO2-lipid IV(A). Hexadecenoyl-[acyl-carrier protein] + KDO2-lipid IVA <=> (9Z)-Hexadec-9-enoyl-KDO2-lipid IV(A) + Acyl-carrier protein (R10906, EC 2.3.1.242). Catalysed by KDO2-lipid IV(A) palmitoleoyltransferase: lpxP (GUC32_21910).
* (9Z)-Hexadec-9-enoyl-KDO2-lipid IV(A) => Palmitoleoyl-myristoyl-KDO2-lipid A. Tetradecanoyl-[acp] + (9Z)-Hexadec-9-enoyl-KDO2-lipid IV(A) <=> Palmitoleoyl-myristoyl-KDO2-lipid A + Acyl-carrier protein (R12197, EC 2.3.1.243). Catalysed by lauroyl-Kdo2-lipid IVA myristoyltransferase: lpxM.
* Undecaprenyl phosphate alpha-L-Ara4N + KDO2-lipid A => alpha-Kdo-(2->4)-alpha-Kdo-(2->6)-[4-P-L-Ara4N]-lipid A. KDO2-lipid A + Undecaprenyl phosphate alpha-L-Ara4N <=> alpha-Kdo-(2->4)-alpha-Kdo-(2->6)-[4-P-L-Ara4N]-lipid A + di-trans,poly-cis-Undecaprenyl phosphate (R09781, EC 2.4.2.43). Catalysed by 4-amino-4-deoxy-L-arabinose transferase: arnT.
* KDO2-lipid A => PEtN-KDO2-lipid A. Phosphatidylethanolamine + KDO2-lipid A <=> 1,2-Diacyl-sn-glycerol + PEtN-KDO2-lipid A (R11204, EC 2.7.8.42). Catalysed by KDO II ethanolaminephosphotransferase: eptB (GUC32_00535).
* KDO2-lipid A => KDO2-lipid A 1-(2-aminoethyl diphosphate). Phosphatidylethanolamine + KDO2-lipid A <=> Diacylglycerol + KDO2-lipid A 1-(2-aminoethyl diphosphate) (R11555, EC 2.7.8.43). Catalysed by lipid A ethanolaminephosphotransferase: eptA.
* KDO2-lipid A 1-(2-aminoethyl diphosphate) => KDO2-lipid A 1,4'-bis(2-aminoethyl diphosphate). Phosphatidylethanolamine + KDO2-lipid A 1-(2-aminoethyl diphosphate) <=> Diacylglycerol + KDO2-lipid A 1,4'-bis(2-aminoethyl diphosphate) (R11557, EC 2.7.8.43). Catalysed by lipid A ethanolaminephosphotransferase: eptA.
* KDO2-lipid A => (S)-2-Hydroxymyristate-modified lipid A. KDO2-lipid A + 2-Oxoglutarate + Oxygen <=> (S)-2-Hydroxymyristate-modified lipid A + Succinate + CO2 (R12210, EC 1.14.11.-). Catalysed by beta-hydroxylase: lpxO (GUC32_14350), lpxO (GUC32_21905).
* KDO2-lipid A => C16-KDO2-lipid A. Palmitoylphosphatidylcholine + KDO2-lipid A <=> 2-Acyl-sn-glycero-3-phosphocholine + C16-KDO2-lipid A (R12211, EC 2.3.1.251). Catalysed by lipid IVA palmitoyltransferase: pagP.
* Octadecanoyl-[acyl-carrier protein] + H. pylori KDO2-lipid IVA <=> Stearoyl-KDO2-lipid IVA + Acyl-carrier protein (R12193, EC 2.3.1.-). Catalysed by Kdo2-lipid IVA lauroyltransferase/acyltransferase: lpxL.

Other genes on the map
* rfaF (GUC32_23805): lipopolysaccharide heptosyltransferase II [K02843; EC 2.4.99.24]
* GUC32_23845: glycosyltransferase [K02844; EC 2.4.1.-]
* rfaQ (GUC32_23840): lipopolysaccharide heptosyltransferase III [K02849; EC 2.4.99.25]
* GUC32_13895: glycosyltransferase [K19354; EC 2.4.1.-]

Modules complete in this genome
* KDO2-lipid A biosynthesis, Raetz pathway, LpxL-LpxM type (M00060)
